Path2Models BMID000000142106: Lipopolysaccharide biosynthesis
Organism: Lawsonia intracellularis N343
17 reactions and 17 genes.
The model assigns no subsystems; reactions are grouped by the KEGG pathway of their KEGG reaction, so a group may be only a fragment of its pathway. Arrows are two-way because the pipeline did not curate directions.

- sedoheptulose 7-phosphate(2-) <-> D-glycero-beta-D-manno-heptose 7-phosphate in the intracellular. D-glycero-beta-D-manno-heptose-7-phosphate aldose-ketose-isomerase (EC 5.3.1.28), encoded by LAW_RS05520 or LAW_RS06880.
- D-glycero-beta-D-manno-heptose 1,7-bisphosphate + H2O <-> D-glycero-beta-D-manno-heptose 1-phosphate + phosphate in the intracellular. D-glycero-beta-D-manno-heptose 1,7-bisphosphate 7-phosphohydrolase (EC 3.1.3.82), encoded by LAW_RS00710 or LAW_RS06875.
- (KDO)2-(lauroyl)-lipid IVA + holo-[acyl-carrier protein] <-> a dodecanoyl-[acp] + (KDO)2-lipid IVA in the intracellular. R05146 (EC 2.3.1.-), encoded by LAW_RS04750.
- H(+) + CMP + (KDO)2-lipid IVA <-> (KDO)-lipid IVA + CMP-3-deoxy-D-manno-octulosonate in the intracellular. CMP-3-deoxy-D-manno-oct-2-ulosonate:(KDO)-lipid IVA 3-deoxy-D-manno-oct-2-ulosonate transferase (EC 2.4.99.13), encoded by LAW_RS03730.
- H(+) + diphosphate(3-) + CMP-3-deoxy-D-manno-octulosonate <-> CTP(3-) + 3-deoxy-D-manno-octulosonate in the intracellular. CTP:3-deoxy-D-manno-octulosonate cytidylyltransferase (EC 2.7.7.38), encoded by kdsB.
- phosphate + 3-deoxy-D-manno-octulosonate <-> 8-phosphonato-3-deoxy-D-manno-oct-2-ulosonate(3-) + H2O in the intracellular. 3-Deoxy-D-manno-octulosonate-8-phosphate 8-phosphohydrolase (EC 3.1.3.45), encoded by LAW_RS02485.
- D-arabinose 5-phosphate + H2O + phosphoenolpyruvate <-> 8-phosphonato-3-deoxy-D-manno-oct-2-ulosonate(3-) + phosphate in the intracellular. phosphoenolpyruvate:D-arabinose-5-phosphate C-(1-carboxyvinyl)transferase (phosphate-hydrolysing, 2-carboxy-2-oxoethyl-forming) (EC 2.5.1.55, 4.1.2.16), encoded by kdsA.
- H(+) + (KDO)-lipid IVA + CMP <-> lipid IVA(4-) + CMP-3-deoxy-D-manno-octulosonate in the intracellular. CMP-3-deoxy-D-manno-oct-2-ulosonate:lipid IVA 3-deoxy-D-manno-oct-2-ulosonate transferase (EC 2.4.99.12), encoded by LAW_RS03730.
- H(+) + lipid IVA(4-) + ADP <-> lipid A disaccharide + ATP in the intracellular. ATP:2,3,2',3'-tetrakis(3-hydroxytetradecanoyl)-D-glucosaminyl-beta-D-1,6-glucosaminyl-alpha-phosphate 4-O'-phosphotransferase (EC 2.7.1.130), encoded by lpxK.
- H(+) + lipid A disaccharide + UDP <-> UDP-2,3-bis(3-hydroxytetradecanoyl)-D-glucosamine(2-) + lipid X(2-) in the intracellular. UDP-2,3-bis(3-hydroxytetradecanoyl)glucosamine:2,3-bis-(3-hydroxytetradecanoyl)-alpha-D-glucosaminyl-1-phosphate 2,3-bis(3-hydroxytetradecanoyl)-glucosaminyltransferase (EC 2.4.1.182), encoded by lpxB.
- UDP-2,3-bis(3-hydroxytetradecanoyl)-D-glucosamine(2-) + holo-[acyl-carrier protein] <-> (3R)-3-Hydroxytetradecanoyl-[acyl-carrier protein] + UDP-3-O-[(3R)-3-hydroxytetradecanoyl]-D-glucosamine(1-) in the intracellular. (3R)-3-hydroxymyristoyl-[acyl-carrier protein]:UDP-3-O-[(3R)-3-hydroxymyristoyl]-alpha-D-glucosamine N-acetyltransferase (EC 2.3.1.191), encoded by lpxD.
- UDP-3-O-[(3R)-3-hydroxytetradecanoyl]-N-acetyl-alpha-D-glucosamine + holo-[acyl-carrier protein] <-> (3R)-3-Hydroxytetradecanoyl-[acyl-carrier protein] + UDP-N-acetyl-alpha-D-glucosamine(2-) in the intracellular. (R)-3-Hydroxytetradecanoly-[acyl-carrier-protein]:UDP-N-acetyl-glucosamine 3-O-(3-hydroxytetradecanoyl)transferase (EC 2.3.1.129), encoded by lpxA.
- H2O + UDP-3-O-[(3R)-3-hydroxytetradecanoyl]-N-acetyl-alpha-D-glucosamine <-> UDP-3-O-[(3R)-3-hydroxytetradecanoyl]-D-glucosamine(1-) + acetate in the intracellular. UDP-3-O-[(3R)-3-hydroxymyristoyl]-N-acetylglucosamine amidohydrolase (EC 3.5.1.108), encoded by lpxC.
- ADP-D-glycero-D-manno-heptose(2-) <-> ADP-L-glycero-beta-D-manno-heptose in the intracellular. ADP-D-glycero-D-manno-heptose 6-epimerase (EC 5.1.3.20), encoded by rfaD.
- H(+) + D-glycero-alpha-D-manno-heptose 1,7-bisphosphate + ADP <-> ATP + D-glycero-alpha-D-manno-heptose 7-phosphate in the intracellular. ATP:D-glycero-alpha-D-manno-heptose 7-phosphate 1-phosphotransferase (EC 2.7.1.168), encoded by LAW_RS06530 or LAW_RS06845.
- sedoheptulose 7-phosphate(2-) <-> D-glycero-alpha-D-manno-heptose 7-phosphate in the intracellular. D-glycero-alpha-D-manno-heptose 7-phosphate aldose-ketose-isomerase (EC 5.3.1.28), encoded by LAW_RS05520 or LAW_RS06880.
- H2O + D-glycero-alpha-D-manno-heptose 1,7-bisphosphate <-> D-glycero-alpha-D-manno-heptose 1-phosphate + phosphate in the intracellular. D-glycero-alpha-D-manno-heptose 1,7-bisphosphate 7-phosphohydrolase (EC 3.1.3.83), encoded by LAW_RS00710 or LAW_RS06875.